Path2Models BMID000000141005: Glycerophospholipid metabolism
Organism: Pseudoxanthomonas spadix (strain BD-a59)
26 reactions and 35 genes.
The model assigns no subsystems; reactions are grouped by the KEGG pathway of their KEGG reaction, so a group may be only a fragment of its pathway. Arrows are two-way because the pipeline did not curate directions.

- H(+) + CMP + 3-sn-phosphatidyl-L-serine ⇌ a CDP-diacylglycerol + L-serine in the intracellular. CDP-diacylglycerol:L-serine 3-phosphatidyltransferase (EC 2.7.8.8), encoded by DSC_02620 or DSC_10545 or MetaCyc_GH5V_328_MONOMER or MetaCyc_GH5V_1926_MONOMER. KEGG R01800.
- H(+) + diphosphate(3-) + a CDP-diacylglycerol ⇌ H(+) + a 1,2-diacylglycerol-3-phosphate + CTP(3-) in the intracellular. CTP:phosphatidate cytidyltransferase (EC 2.7.7.41), encoded by DSC_10735. KEGG R01799.
- a 1,2-diacylglycerol-3-phosphate + CoA ⇌ 1-acyl-sn-glycerol 3-phosphate + acyl-CoA in the intracellular. acyl-CoA:1-acyl-sn-glycerol-3-phosphate 2-O-acyltransferase (EC 2.3.1.51), encoded by DSC_00430 or DSC_02030 or DSC_15160. KEGG R02241.
- CoA + 1-acyl-sn-glycerol 3-phosphate ⇌ acyl-CoA + sn-glycerol 3-phosphate(2-) in the intracellular. acyl-CoA:sn-glycerol-3-phosphate 1-O-acyltransferase (EC 2.3.1.15), encoded by DSC_01425 or MetaCyc_GH5V_88_MONOMER. KEGG R00851.
- H2O + sn-glycerol 3-phosphate(2-) ⇌ H(+) + 1,2-diacyl-sn-glycerol + sn-glycerol 3-phosphate(2-) in the intracellular. Phosphatidylglycerol cholinephosphohydrolase (EC 3.1.4.3), encoded by DSC_12570. KEGG R02027.
- H(+) + a 1,2-diacylglycerol-3-phosphate + ADP ⇌ ATP + 1,2-diacyl-sn-glycerol in the intracellular. ATP:1,2-diacylglycerol 3-phosphotransferase (EC 2.7.1.107), encoded by DSC_05380 or MetaCyc_GH5V_582_MONOMER or MetaCyc_GH5V_882_MONOMER. KEGG R02240.
- H(+) + choline phosphate + 1,2-diacyl-sn-glycerol ⇌ a 1,2-diacyl-sn-glycero-3-phosphocholine + H2O in the intracellular. Phosphatidylcholine cholinephosphohydrolase (EC 3.1.4.3), encoded by DSC_12570. KEGG R01312.
- H(+) + 2-acylglycerophosphocholine + fatty acid anion ⇌ H(+) + a 1,2-diacyl-sn-glycero-3-phosphocholine + H2O in the intracellular. Phosphatidylcholine 1-acylhydrolase (EC 3.1.1.32), encoded by DSC_09655 or MetaCyc_GH5V_1098_MONOMER. KEGG R01314, R01316.
- H(+) + fatty acid anion + 1-acylglycerophosphocholine ⇌ H(+) + a 1,2-diacyl-sn-glycero-3-phosphocholine + H2O in the intracellular. Phosphatidylcholine 2-acylhydrolase (EC 3.1.1.4), encoded by DSC_09655. KEGG R01313, R01315.
- H2O + sn-glycero-3-phosphoethanolamine zwitterion ⇌ phosphoethanolamine + 1,2-diacyl-sn-glycerol in the intracellular. Phosphatidylethanolamine ethanolaminephosphohydrolase (EC 3.1.4.3), encoded by DSC_12570. KEGG R02052.
- 1,2-diacyl-sn-glycerol + phosphate ⇌ a 1,2-diacylglycerol-3-phosphate + H2O in the intracellular. 1,2-diacyl-sn-glycerol 3-phosphate phosphohydrolase (EC 3.1.3.4, 3.1.3.81), encoded by DSC_05380 or MetaCyc_GH5V_2567_MONOMER. KEGG R02239.
- H(+) + a 1,2-diacylglycerol-3-phosphate + CDP ⇌ 1,2-diacyl-sn-glycerol + CTP(3-) in the intracellular. CTP:1,2-diacyl-sn-glycerol 3-phosphotransferase (EC 2.7.1.174), encoded by DSC_05380. KEGG R09944.
- H2O + sn-glycero-3-phosphoethanolamine zwitterion ⇌ H(+) + ethanolamine + sn-glycerol 3-phosphate(2-) in the intracellular. sn-Glycero-3-phosphoethanolamine glycerophosphohydrolase (EC 3.1.4.2, 3.1.4.46), encoded by DSC_00125. KEGG R01470.
- NH4(+) + acetaldehyde ⇌ ethanolamine in the intracellular. ethanolamine ammonia-lyase (acetaldehyde-forming) (EC 4.3.1.7), encoded by DSC_08280 or DSC_08285 or MetaCyc_GH5V_1471_MONOMER or MetaCyc_GH5V_1472_MONOMER. KEGG R00749.
- ethanolamine + 3-sn-phosphatidyl-L-serine ⇌ sn-glycero-3-phosphoethanolamine zwitterion + L-serine in the intracellular. L-1-phosphatidylethanolamine:L-serine phosphatidyltransferase (EC 2.7.8.29), encoded by DSC_06995. KEGG R07376.
- H2O + sn-glycero-3-phosphoethanolamine zwitterion ⇌ H(+) + fatty acid anion + 1-acyl-sn-glycero-3-phosphoethanolamine in the intracellular. Phosphatidylethanolamine 2-acylhydrolase (EC 3.1.1.4), encoded by DSC_09655. KEGG R02053.
- H2O + 3-sn-phosphatidyl-L-serine ⇌ 2-acyl-sn-glycero-3-phosphoserine + fatty acid anion in the intracellular. Phosphatidylserine 1-acylhydrolase (EC 3.1.1.32), encoded by DSC_09655. KEGG R04034.
- H2O + sn-glycero-3-phosphoethanolamine zwitterion ⇌ H(+) + fatty acid anion + 2-acyl-sn-glycero-3-phosphoethanolamine in the intracellular. Phosphatidylethanolamine 1-acylhydrolase (EC 3.1.1.32), encoded by DSC_09655 or MetaCyc_GH5V_1098_MONOMER. KEGG R02054.
- H(+) + 3-sn-phosphatidyl-L-serine ⇌ CO(2) + sn-glycero-3-phosphoethanolamine zwitterion in the intracellular. Phsophatidyl-L-serine carboxy-lyase (EC 4.1.1.65), encoded by DSC_06995 or MetaCyc_GH5V_1210_MONOMER. KEGG R02055.
- H(+) + NADH(2-) + glycerone phosphate ⇌ sn-glycerol 3-phosphate(2-) + NAD(+) in the intracellular. sn-Glycerol-3-phosphate:NAD+ 2-oxidoreductase (EC 1.1.1.261, 1.1.1.8, 1.1.1.94), encoded by DSC_02130. KEGG R00842.
- H(+) + NADPH + glycerone phosphate ⇌ NADP(+) + sn-glycerol 3-phosphate(2-) in the intracellular. sn-Glycerol-3-phosphate:NADP+ 2-oxidoreductase (EC 1.1.1.261, 1.1.1.94), encoded by DSC_02130 or MetaCyc_GH5V_229_MONOMER. KEGG R00844.
- H2O + L-alpha-glycerophosphocholine ⇌ H(+) + sn-glycerol 3-phosphate(2-) + choline in the intracellular. sn-Glycero-3-phosphocholine glycerophosphohydrolase (EC 3.1.4.2, 3.1.4.46), encoded by DSC_00125. KEGG R01030.
- H(+) + CMP + 3-(3-sn-phosphatidyl)-sn-glycerol 1-phosphate ⇌ a CDP-diacylglycerol + sn-glycerol 3-phosphate(2-) in the intracellular. CDP-diacylglycerol:sn-glycerol-3-phosphate 3-phosphatidyltransferase (EC 2.7.8.5), encoded by DSC_09055 or MetaCyc_GH5V_1633_MONOMER. KEGG R01801.
- H(+) + CMP + a cardiolipin ⇌ a CDP-diacylglycerol + sn-glycerol 3-phosphate(2-) in the intracellular. CDP-diacylglycerol:phosphatidylglycerol 3-phosphatidyltransferase (EC 2.7.8.-, 2.7.8.5), encoded by DSC_01055 or DSC_01845 or DSC_02160 or MetaCyc_GH5V_14_MONOMER or MetaCyc_GH5V_235_MONOMER. KEGG R02030.
- alditol + a cardiolipin ⇌ 2 sn-glycerol 3-phosphate(2-) in the intracellular. R07390 (EC 2.7.8.-), encoded by DSC_01055 or DSC_01845 or DSC_02160 or MetaCyc_GH5V_14_MONOMER or MetaCyc_GH5V_172_MONOMER or MetaCyc_GH5V_235_MONOMER. KEGG R07390.
- H2O + 3-(3-sn-phosphatidyl)-sn-glycerol 1-phosphate ⇌ sn-glycerol 3-phosphate(2-) + phosphate in the intracellular. Phosphatidylglycerophosphate phosphohydrolase (EC 3.1.3.27), encoded by MetaCyc_GH5V_1919_MONOMER. KEGG R02029.

Genes: DSC_02620, DSC_10545, MetaCyc_GH5V_328_MONOMER, MetaCyc_GH5V_1926_MONOMER, DSC_00430, DSC_02030, DSC_15160, DSC_01425, MetaCyc_GH5V_88_MONOMER, DSC_05380, MetaCyc_GH5V_582_MONOMER, MetaCyc_GH5V_882_MONOMER, DSC_12570, DSC_09655, MetaCyc_GH5V_1098_MONOMER, DSC_00125, DSC_02130, MetaCyc_GH5V_229_MONOMER, DSC_08280, DSC_08285, MetaCyc_GH5V_1471_MONOMER, MetaCyc_GH5V_1472_MONOMER, DSC_10735, DSC_06995, MetaCyc_GH5V_1210_MONOMER, DSC_09055, MetaCyc_GH5V_1633_MONOMER, DSC_01055, DSC_01845, DSC_02160, MetaCyc_GH5V_14_MONOMER, MetaCyc_GH5V_235_MONOMER, MetaCyc_GH5V_172_MONOMER, MetaCyc_GH5V_2567_MONOMER, MetaCyc_GH5V_1919_MONOMER